Path2Models BMID000000142394: Taurine and hypotaurine metabolism
Organism: Acinetobacter baumannii D1279779
6 reactions and 11 genes.
The model assigns no subsystems; reactions are grouped by the KEGG pathway of their KEGG reaction, so a group may be only a fragment of its pathway. Arrows are two-way because the pipeline did not curate directions.

1. L-glutamate:NAD+ oxidoreductase (deaminating), EC 1.4.1.2, 1.4.1.3, 1.4.1.4
   H2O + NAD(+) + L-glutamate ⇌ H(+) + NADH(2-) + NH4(+) + 2-oxoglutarate  (intracellular)
   Genes: ABD1_05410 or ABD1_30210 or ABD1_09820 or ABD1_24960 or ABD1_30710 or ABD1_30720

2. Taurine, 2-oxoglutarate:O2 oxidoreductase (sulfite-forming), EC 1.14.11.17
   CO(2) + ammonioacetaldehyde + succinate(2-) + HSO(3)(-) ⇌ 2-oxoglutarate + taurine + dioxygen  (intracellular)
   Genes: ABD1_14450

3. (5-L-glutamyl)-peptide:taurine 5-glutamyltransferase, EC 2.3.2.2
   taurine + (5-L-Glutamyl)-peptide ⇌ a peptide + 5-Glutamyl-taurine  (intracellular)
   Genes: ABD1_08560

4. L-Alanine:NAD+ oxidoreductase (deaminating), EC 1.4.1.1
   H2O + L-alanine zwitterion + NAD(+) ⇌ H(+) + NADH(2-) + NH4(+) + pyruvate  (intracellular)
   Genes: ABD1_14660

5. acetyl-CoA:phosphate acetyltransferase, EC 2.3.1.8
   CoA + acetyl phosphate(2-) ⇌ acetyl-CoA(4-) + phosphate  (intracellular)
   Genes: ABD1_04540

6. ATP:acetate phosphotransferase, EC 2.7.2.1, 2.7.2.15
   acetyl phosphate(2-) + ADP ⇌ acetate + ATP  (intracellular)
   Genes: ABD1_04550

Genes: ABD1_05410, ABD1_30210, ABD1_09820, ABD1_24960, ABD1_30710, ABD1_30720, ABD1_14450, ABD1_04540, ABD1_08560, ABD1_04550, ABD1_14660